Pathway: Citrate cycle (TCA cycle) - Aeromonas hydrophila subsp. hydrophila AL09-71
KEGG pathway ahr00020
Organism: Aeromonas hydrophila subsp. hydrophila AL09-71 (Prokaryotes > Bacteria > other Gammaproteobacteria > Aeromonas)
Genes are placed on KEGG's reference pathway by orthology. The organism may not use every step.
Class: Metabolism > Carbohydrate metabolism

The citrate cycle (TCA cycle, Krebs cycle) is an important aerobic pathway for the final steps of the oxidation of carbohydrates and fatty acids. The cycle starts with acetyl-CoA, the activated form of acetate, derived from glycolysis and pyruvate oxidation for carbohydrates and from beta oxidation of fatty acids. The two-carbon acetyl group in acetyl-CoA is transferred to the four-carbon compound of oxaloacetate to form the six-carbon compound of citrate. In a series of reactions two carbons in citrate are oxidized to CO2 and the reaction pathway supplies NADH for use in the oxidative phosphorylation and other metabolic processes. The pathway also supplies important precursor metabolites including 2-oxoglutarate. At the end of the cycle the remaining four-carbon part is transformed back to oxaloacetate. According to the genome sequence data, many organisms seem to lack genes for the full cycle, but contain genes for specific segments.

[Citrate cycle (TCA cycle, Krebs cycle) (module M00009, complete in this genome)]
1) Acetyl-CoA + Oxaloacetate <=> Citrate. Citrate + CoA <=> Acetyl-CoA + H2O + Oxaloacetate (R00351, EC 2.3.3.1, 2.3.3.5). Catalysed by citrate synthase: gltA (V428_10685); 2-methylcitrate synthase: V428_11955.
2) Citrate <=> Isocitrate. Citrate <=> cis-Aconitate + H2O (R01325, EC 4.2.1.3). Catalysed by aconitate hydratase 2 / 2-methylisocitrate dehydratase: V428_21305. Then: Isocitrate <=> cis-Aconitate + H2O (R01900, EC 4.2.1.3). Catalysed by aconitate hydratase 2 / 2-methylisocitrate dehydratase: V428_21305. Alternatively: Citrate <=> Isocitrate (R01324, EC 4.2.1.3). Catalysed by aconitate hydratase 2 / 2-methylisocitrate dehydratase: V428_21305.
3) Isocitrate => 2-Oxoglutarate. Isocitrate + NADP+ <=> Oxalosuccinate + NADPH + H+ (R01899, EC 1.1.1.42). Catalysed by isocitrate dehydrogenase: V428_07990. Then: Oxalosuccinate <=> 2-Oxoglutarate + CO2 (R00268, EC 1.1.1.42). Catalysed by isocitrate dehydrogenase: V428_07990. Alternatively: Isocitrate + NADP+ <=> 2-Oxoglutarate + CO2 + NADPH + H+ (R00267, EC 1.1.1.42). Catalysed by isocitrate dehydrogenase: V428_07990. Alternatively: Isocitrate + NAD+ <=> 2-Oxoglutarate + CO2 + NADH + H+ (R00709, EC 1.1.1.41). Catalysed by isocitrate dehydrogenase (NAD+): V428_06360.
4) 2-Oxoglutarate + Enzyme N6-(lipoyl)lysine => [Dihydrolipoyllysine-residue succinyltransferase] S-succinyldihydrolipoyllysine. 2-Oxoglutarate + Thiamin diphosphate <=> 3-Carboxy-1-hydroxypropyl-ThPP + CO2 (R00621, EC 1.2.4.2). Catalysed by 2-oxoglutarate dehydrogenase E1 component: V428_10710. Then: 3-Carboxy-1-hydroxypropyl-ThPP + Enzyme N6-(lipoyl)lysine <=> [Dihydrolipoyllysine-residue succinyltransferase] S-succinyldihydrolipoyllysine + Thiamin diphosphate (R03316, EC 1.2.4.2). Catalysed by 2-oxoglutarate dehydrogenase E1 component: V428_10710. Alternatively: 2-Oxoglutarate + Enzyme N6-(lipoyl)lysine <=> [Dihydrolipoyllysine-residue succinyltransferase] S-succinyldihydrolipoyllysine + CO2 (R01700, EC 1.2.4.2). Catalysed by 2-oxoglutarate dehydrogenase E1 component: V428_10710.
5) [Dihydrolipoyllysine-residue succinyltransferase] S-succinyldihydrolipoyllysine <=> Succinyl-CoA + Enzyme N6-(dihydrolipoyl)lysine. Succinyl-CoA + Enzyme N6-(dihydrolipoyl)lysine <=> CoA + [Dihydrolipoyllysine-residue succinyltransferase] S-succinyldihydrolipoyllysine (R02570, EC 2.3.1.61). Catalysed by 2-oxoglutarate dehydrogenase E2 component (dihydrolipoamide succinyltransferase): V428_10715.
6) Enzyme N6-(dihydrolipoyl)lysine <=> Enzyme N6-(lipoyl)lysine. Enzyme N6-(dihydrolipoyl)lysine + NAD+ <=> Enzyme N6-(lipoyl)lysine + NADH + H+ (R07618, EC 1.8.1.4). Catalysed by dihydrolipoyl dehydrogenase: V428_21335.
7) Succinyl-CoA <=> Succinate. ATP + Succinate + CoA <=> ADP + Orthophosphate + Succinyl-CoA (R00405, EC 6.2.1.5). Catalysed by succinyl-CoA synthetase alpha subunit: V428_10725; succinyl-CoA synthetase beta subunit: sucC (V428_10720).
8) Succinate <=> Fumarate. Quinone + Succinate <=> Hydroquinone + Fumarate (R02164, EC 1.3.5.1). Catalysed by succinate dehydrogenase flavoprotein subunit: sdhA (V428_10700); succinate dehydrogenase iron-sulfur subunit: sdhB (V428_10705); succinate dehydrogenase membrane anchor subunit: sdhD (V428_10695); succinate dehydrogenase flavoprotein subunit: V428_17845; succinate dehydrogenase iron-sulfur subunit: V428_17850; succinate dehydrogenase subunit C: V428_17855; succinate dehydrogenase subunit D: V428_17860.
9) Fumarate <=> (S)-Malate. (S)-Malate <=> Fumarate + H2O (R01082, EC 4.2.1.2). Catalysed by fumarate hydratase, class I: V428_11090; fumarate hydratase, class II: V428_18275.
10) (S)-Malate <=> Oxaloacetate. (S)-Malate + NAD+ <=> Oxaloacetate + NADH + H+ (R00342, EC 1.1.1.37). Catalysed by malate dehydrogenase: V428_03535.

[Pyruvate oxidation, pyruvate => acetyl-CoA (module M00307, complete in this genome)]
1) Pyruvate + Thiamin diphosphate => 2-(alpha-Hydroxyethyl)thiamine diphosphate. Pyruvate + Thiamin diphosphate <=> 2-(alpha-Hydroxyethyl)thiamine diphosphate + CO2 (R00014, EC 1.2.4.1). Catalysed by pyruvate dehydrogenase E1 component: aceE (V428_21345).
2) 2-(alpha-Hydroxyethyl)thiamine diphosphate + Enzyme N6-(lipoyl)lysine <=> [Dihydrolipoyllysine-residue acetyltransferase] S-acetyldihydrolipoyllysine + Thiamin diphosphate (R03270, EC 1.2.4.1). Catalysed by pyruvate dehydrogenase E1 component: aceE.
3) [Dihydrolipoyllysine-residue acetyltransferase] S-acetyldihydrolipoyllysine <=> Acetyl-CoA + Enzyme N6-(dihydrolipoyl)lysine. Acetyl-CoA + Enzyme N6-(dihydrolipoyl)lysine <=> CoA + [Dihydrolipoyllysine-residue acetyltransferase] S-acetyldihydrolipoyllysine (R02569, EC 2.3.1.12). Catalysed by pyruvate dehydrogenase E2 component (dihydrolipoyllysine-residue acetyltransferase): aceF (V428_21340).
Alternative to steps 1-3: Pyruvate => Acetyl-CoA. Pyruvate + CoA + NAD+ <=> Acetyl-CoA + CO2 + NADH + H+ (R00209, EC 1.2.1.104). Catalysed by pyruvate dehydrogenase E1 component: aceE; dihydrolipoyl dehydrogenase: V428_21335; pyruvate dehydrogenase E2 component (dihydrolipoyllysine-residue acetyltransferase): aceF. Alternatively: 2 Reduced ferredoxin + Acetyl-CoA + CO2 + 2 H+ <=> 2 Oxidized ferredoxin + Pyruvate + CoA (R01196, EC 1.2.7.1). Catalysed by pyruvate-ferredoxin/flavodoxin oxidoreductase: V428_08545, V428_17675. Alternatively: Pyruvate + CoA + Oxidized flavodoxin <=> Acetyl-CoA + CO2 + Reduced flavodoxin (R10866, EC 1.2.8.1). Catalysed by pyruvate-ferredoxin/flavodoxin oxidoreductase: V428_08545, V428_17675.
4) Enzyme N6-(dihydrolipoyl)lysine <=> Enzyme N6-(lipoyl)lysine. Reaction R07618 (V428_21335), as in step 6 of module M00009.

[Further reactions]
Oxaloacetate => Phosphoenolpyruvate. ATP + Oxaloacetate <=> ADP + Phosphoenolpyruvate + CO2 (R00341, EC 4.1.1.49). Catalysed by phosphoenolpyruvate carboxykinase (ATP): V428_03040.

[Compounds on the reference map, across all species]
Pyruvate; Acetyl-CoA; 2-Oxoglutarate; Oxaloacetate; Succinate; Thiamin diphosphate; Phosphoenolpyruvate; Succinyl-CoA; Fumarate; (S)-Malate; Citrate; Isocitrate; cis-Aconitate; 2-(alpha-Hydroxyethyl)thiamine diphosphate; Oxalosuccinate; 3-Carboxy-1-hydroxypropyl-ThPP; Enzyme N6-(lipoyl)lysine; Enzyme N6-(dihydrolipoyl)lysine; [Dihydrolipoyllysine-residue succinyltransferase] S-succinyldihydrolipoyllysine; [Dihydrolipoyllysine-residue acetyltransferase] S-acetyldihydrolipoyllysine

[Modules complete in this genome]
Citrate cycle, first carbon oxidation, oxaloacetate => 2-oxoglutarate (M00010)
Citrate cycle, second carbon oxidation, 2-oxoglutarate => oxaloacetate (M00011)
Gluconeogenesis, oxaloacetate => fructose-6P (M00003)
Citrate cycle (TCA cycle, Krebs cycle) (M00009)
Pyruvate oxidation, pyruvate => acetyl-CoA (M00307)
Methylcitrate cycle (M00982)

[Related pathways]
Glycolysis / Gluconeogenesis; Ascorbate and aldarate metabolism; Fatty acid biosynthesis; Fatty acid degradation; Oxidative phosphorylation; Arginine biosynthesis; Alanine, aspartate and glutamate metabolism; Valine, leucine and isoleucine degradation; Tyrosine metabolism; D-Amino acid metabolism; Glyoxylate and dicarboxylate metabolism
